Pathway: Oxidative phosphorylation - Acinetobacter sp. DUT-2
KEGG pathway acw00190
Organism: Acinetobacter sp. DUT-2 (Prokaryotes > Bacteria > other Gammaproteobacteria > Acinetobacter)
Projected from a reference pathway through KEGG orthologs, so not all of it need apply to this organism.
Only part of this genome's gene assignments is listed here.
Class: Metabolism > Energy metabolism

Reactions
  Succinate + Quinone => Fumarate + Hydroquinone. Quinone + Succinate <=> Hydroquinone + Fumarate (R02164, EC 1.3.5.1). Catalysed by succinate dehydrogenase flavoprotein subunit: A0J50_03780; succinate dehydrogenase iron-sulfur subunit: sdhB (A0J50_03785); succinate dehydrogenase cytochrome b subunit: A0J50_03770; succinate dehydrogenase membrane anchor subunit: A0J50_03775.
  Ubiquinone + NADH + H+ => Ubiquinol + NAD+. Ubiquinone + NADH + H+ + 4 H+ <=> Ubiquinol + NAD+ + 4 H+ (R11945, EC 7.1.1.2). Catalysed by NADH-quinone oxidoreductase subunit B: A0J50_13750; NADH-quinone oxidoreductase subunit E: A0J50_13740; NADH-quinone oxidoreductase subunit F: A0J50_13735; NADH-quinone oxidoreductase subunit G: A0J50_13730; NADH-quinone oxidoreductase subunit H: A0J50_13725; NADH-quinone oxidoreductase subunit I: A0J50_13720; NADH-quinone oxidoreductase subunit J: A0J50_13715; NADH-quinone oxidoreductase subunit K: A0J50_13710; NADH-quinone oxidoreductase subunit L: A0J50_13705; NADH-quinone oxidoreductase subunit M: A0J50_13700; NADH-quinone oxidoreductase subunit N: A0J50_13695; NADH-quinone oxidoreductase subunit C/D: A0J50_13745.

Other genes on the map
  A0J50_07565: cyd operon protein YbgT [K00424; EC 7.1.1.7]
  A0J50_07575: cytochrome d terminal oxidase subunit 1 [K00425; EC 7.1.1.7]
  A0J50_10265: cytochrome D ubiquinol oxidase subunit I [K00425; EC 7.1.1.7]
  A0J50_07570: cytochrome d ubiquinol oxidase subunit 2 [K00426; EC 7.1.1.7]
  A0J50_10270: ubiquinol oxidase subunit II [K00426; EC 7.1.1.7]
  A0J50_12485: RNA degradosome polyphosphate kinase [K00937; EC 2.7.4.1]
  A0J50_16665: inorganic pyrophosphatase [K01507; EC 3.6.1.1]
  A0J50_16910: ATP synthase subunit C [K02110]
  A0J50_16895: ATP synthase subunit alpha [K02111; EC 7.1.2.2, 7.2.2.1]
  A0J50_16885: ATP synthase subunit beta [K02112; EC 7.1.2.2, 7.2.2.1]
  A0J50_16900: ATP synthase F0F1 subunit delta [K02113]
  A0J50_06255: protoheme IX farnesyltransferase [K02257; EC 2.5.1.141]
  A0J50_06275: cytochrome ubiquinol oxidase subunit II [K02297; EC 7.1.1.3]
  A0J50_06270: cytochrome ubiquinol oxidase subunit I [K02298; EC 7.1.1.3]
  A0J50_04790: NADH dehydrogenase [K03885; EC 1.6.5.9]

Modules complete in this genome
  Cytochrome bd ubiquinol oxidase (M00153)
  Succinate dehydrogenase, prokaryotes (M00149)
  F-type ATPase, prokaryotes and chloroplasts (M00157)
